A KEGG organism pathway
Organism: Streptococcus salivarius HSISS4 (Prokaryotes > Bacteria > Bacilli > Streptococcus)
Projected from a reference pathway through KEGG orthologs, so not all of it need apply to this organism.

Genes:
* nth1 (HSISS4_00769): Endonuclease III [K10773; EC 3.2.2.-, 4.2.99.18]
* ung (HSISS4_00906): Uracil-DNA glycosylase, family 1 [K03648; EC 3.2.2.27]
* mutY (HSISS4_01663): A/G-specific adenine glycosylase [K03575; EC 3.2.2.31]
* mutM (HSISS4_00538): Formamidopyrimidine-DNA glycosylase [K10563; EC 3.2.2.23, 4.2.99.18]
* tag1 (HSISS4_00046): DNA-3-methyladenine glycosylase [K01246; EC 3.2.2.20]
* tag2 (HSISS4_00755): DNA-3-methyladenine glycosylase [K01246; EC 3.2.2.20]
* exoA (HSISS4_01453): Exodeoxyribonuclease III [K01142; EC 3.1.11.2]
* polA (HSISS4_01668): DNA polymerase I [K02335; EC 2.7.7.7]
* recJ (HSISS4_00765): Single-stranded-DNA-specific exonuclease RecJ [K07462; EC 3.1.-.-]
* ligA (HSISS4_01459): DNA ligase [K01972; EC 6.5.1.2]

This pathway is Base excision repair - Streptococcus salivarius HSISS4.
KEGG pathway ssah03410
Class: Genetic Information Processing > Replication and repair
